Tyrosine metabolism in Streptococcus mutans TCI 153
Subsystem of AGORA2 Streptococcus mutans TCI 153, a genome-scale metabolic model of Streptococcus mutans TCI 153, version 2.01. It holds 5 reactions and 14 genes.

- 3,4-Dihydroxymandelaldehyde + H+ + NADH ⇌ 3,4-Dihydroxyphenylethyleneglycol + NAD+ in the cytosol. 3, 4-Dihydroxyphenylethyleneglycol:NAD+ Oxidoreductase (EC 1.1.1.1), encoded by K7M_RS0100695 or K7M_RS0108370. Rhea 31150; KEGG R04880; MetaNetX MNXR94833.
- NAD+ + Prephenate → 3-(4-hydroxyphenyl)pyruvate + CO2 + NADH in the cytosol. prephenate dehydrogenase (EC 1.3.1.12), encoded by WP_002269321.1 or K7M_RS0103520. MetaNetX MNXR4402.
- 2-Oxoglutarate + L-tyrosine ⇌ 3-(4-hydroxyphenyl)pyruvate + L-glutamate in the cytosol. Tyrosine Transaminase (EC 2.6.1.1, 2.6.1.5, 2.6.1.57, 2.6.1.9), encoded by (K7M_RS0102890 or K7M_RS0103675 or WP_002310343.1 or K7M_RS0105970) or K7M_RS0100145 or (unknown gene and (K7M_RS0105785 or WP_002263171.1)). KEGG R00734; MetaNetX MNXR105000.
- NADP+ + Prephenate → 3-(4-hydroxyphenyl)pyruvate + CO2 + NADPH in the cytosol. PrephenateNADP+ oxidoreductase(decarboxylating) (EC 1.3.1.13), encoded by K7M_RS0103520 or WP_002269321.1. MetaNetX MNXR4403.
- ATP + H+ + Protein tyrosine ⇌ Protein Tyrosine Phosphate + ADP in the cytosol. ATP:[protein]-L-tyrosine O-phosphotransferase (receptor-type), encoded by WP_002262959.1 or WP_002263236.1 or K7M_RS0100235.

Genes: K7M_RS0100695, K7M_RS0108370, WP_002269321.1, K7M_RS0103520, WP_002262959.1, WP_002263236.1, K7M_RS0100235, K7M_RS0102890, K7M_RS0103675, WP_002310343.1, K7M_RS0105970, K7M_RS0100145, K7M_RS0105785, WP_002263171.1